Pathway: Carbon fixation pathways in prokaryotes - Calothrix sp. PCC 6303
KEGG pathway calt00720
Organism: Calothrix sp. PCC 6303 (Prokaryotes > Bacteria > Cyanobacteriota > Calothrix)
The steps and any description are KEGG's general ones. This genome's genes are matched to them by orthology.
Class: Metabolism > Energy metabolism

Carbon fixation is an important pathway for autotrophs living in various environments. Plants and cyanobacteria fix CO2 as organic compounds using solar energy mainly by the reductive pentose phosphate cycle (also called Calvin cycle, Calvin-Benson cycle, or Calvin-Benson-Bassham cycle). There are, at least, five additional carbon fixation pathways known to exist in autotrophic bacteria and archaea, which differ in reducing compounds, energy source, and oxygen sensitivity of enzymes. (i) The reductive citric acid cycle (Arnon-Buchanan cycle) is found in microaerophiles and anaerobes, such as green sulfur bacteria. In one complete turn of this cycle, four molecules of CO2 are fixed by the enzymes that are sensitive to oxygen, resulting in the production of one molecule of oxaloacetate, which is itself an intermediate of the cycle. (ii) The reductive acetyl-CoA pathway (Wood-Ljungdahl pathway) is found in strictly anaerobic bacteria and archaea (Proteobacteria, Planctomycetes, Spirochaetes, and Euryarchaeota), some of which are methane-forming. A bifunctional enzyme, carbon monoxide dehydrogenase/acetyl-CoA synthase, catalyzes the reactions from CO2 to CO and from CO2 to a methyl group, and then to generate acetyl-CoA. (iii) The 3-hydroxypropionate bicycle is found in some green non-sulphur bacteria of the family Chloroflexaceae. In one complete turn of this bicycle, three molecules of bicarbonate are converted into one molecule of pyruvate. In addition, this bicycle provides the secondary benefit of useful intermediates for biosynthesis: acetyl-CoA, glyoxylate, and succinyl-CoA. (iv) The hydroxypropionate-hydroxybutyrate cycle is found in aerobic Crenarchaeota, Acidianus, Metallosphaera, and Sulfolobales. Some of the intermediates and the carboxylation reactions are the same as in the 3-hydroxypropionate bicycle. One complete turn of this cycle generates two molecules of acetyl-CoA, one of which is reutilized in the the cycle and the other is removed for cell material biosynthesis. (v) The dicarboxylate-hydroxybutyrate cycle was named after its intermediates: succinate (a kind of dicarboxylate) and hydroxybutyrate. This cycle has been found only in Ignicoccus hospitals, a strictly anaerobic hyperthermophilic archaea. Recent genome study suggests that this cycle may exist in Desulfurococcales (to which Ignicoccus belongs) and Thermoproteales (a taxon close to the origin of archaea). The first half of the cycle, from acetyl-CoA to succinate-CoA, corresponds to the reductive citric acid cycle and the latter half of the cycle, from succinate-CoA to two molecules of acetyl-CoA, corresponds to the hydroxypropionate-hydroxybutyrate cycle.

Reductive citrate cycle (Arnon-Buchanan cycle) (module M00173, partly present)
1. Acetyl-CoA => Pyruvate. 2 Reduced ferredoxin + Acetyl-CoA + CO2 + 2 H+ <=> 2 Oxidized ferredoxin + Pyruvate + CoA (R01196, EC 1.2.7.1). Catalysed by pyruvate-ferredoxin/flavodoxin oxidoreductase: Cal6303_3944. Alternatively: Pyruvate + CoA + Oxidized flavodoxin <=> Acetyl-CoA + CO2 + Reduced flavodoxin (R10866, EC 1.2.8.1). Catalysed by pyruvate-ferredoxin/flavodoxin oxidoreductase: Cal6303_3944.
2. Pyruvate => Phosphoenolpyruvate. ATP + Pyruvate + H2O <=> AMP + Phosphoenolpyruvate + Orthophosphate (R00199, EC 2.7.9.2). Catalysed by pyruvate, water dikinase: Cal6303_1146, Cal6303_0915.
3. Phosphoenolpyruvate => Oxaloacetate. Orthophosphate + Oxaloacetate <=> H2O + Phosphoenolpyruvate + CO2 (R00345, EC 4.1.1.31). Catalysed by phosphoenolpyruvate carboxylase: Cal6303_1248.
4. Oxaloacetate => (S)-Malate. Reaction R00342. No gene is listed for this step.
5. (S)-Malate <=> Fumarate. Reaction R01082. No gene is listed for this step.
6. Fumarate <=> Succinate. Quinone + Succinate <=> Hydroquinone + Fumarate (R02164, EC 1.3.5.1). Catalysed by succinate dehydrogenase flavoprotein subunit: Cal6303_4491; succinate dehydrogenase iron-sulfur subunit: Cal6303_4851; succinate dehydrogenase cytochrome b subunit: Cal6303_4998.
7. Succinate => Succinyl-CoA. ATP + Succinate + CoA <=> ADP + Orthophosphate + Succinyl-CoA (R00405, EC 6.2.1.5). Catalysed by succinyl-CoA synthetase alpha subunit: Cal6303_4533; succinyl-CoA synthetase beta subunit: Cal6303_4534.
8. Succinyl-CoA => 2-Oxoglutarate. Reaction R01197. No gene is listed for this step.
9. 2-Oxoglutarate => Isocitrate. Isocitrate + NADP+ <=> 2-Oxoglutarate + CO2 + NADPH + H+ (R00267, EC 1.1.1.42). Catalysed by isocitrate dehydrogenase: Cal6303_4000.
10. Isocitrate => cis-Aconitate. Isocitrate <=> cis-Aconitate + H2O (R01900, EC 4.2.1.3). Catalysed by aconitate hydratase 2 / 2-methylisocitrate dehydratase: Cal6303_5027.
11. cis-Aconitate => Citrate. Citrate <=> cis-Aconitate + H2O (R01325, EC 4.2.1.3). Catalysed by aconitate hydratase 2 / 2-methylisocitrate dehydratase: Cal6303_5027.
12. Citrate => (3S)-Citryl-CoA. Reaction R01322. No gene is listed for this step.
13. (3S)-Citryl-CoA => Oxaloacetate + Acetyl-CoA. Reaction R00354. No gene is listed for this step.

Further reactions
* Acetyl-CoA => Malonyl-CoA. ATP + Acetyl-CoA + HCO3- <=> ADP + Orthophosphate + Malonyl-CoA (R00742, EC 6.4.1.2). Catalysed by acetyl-CoA carboxylase, biotin carboxylase subunit: Cal6303_4857; acetyl-CoA carboxylase carboxyl transferase subunit alpha: Cal6303_4371; acetyl-CoA carboxylase carboxyl transferase subunit beta: Cal6303_4317; acetyl-CoA carboxylase biotin carboxyl carrier protein: Cal6303_3123.
* 10-Formyltetrahydrofolate => 5,10-Methenyltetrahydrofolate. 5,10-Methenyltetrahydrofolate + H2O <=> 10-Formyltetrahydrofolate + H+ (R01655, EC 3.5.4.9). Catalysed by methylenetetrahydrofolate dehydrogenase (NADP+) / methenyltetrahydrofolate cyclohydrolase: Cal6303_3511.
* 5,10-Methenyltetrahydrofolate => 5,10-Methylenetetrahydrofolate. 5,10-Methylenetetrahydrofolate + NADP+ <=> 5,10-Methenyltetrahydrofolate + NADPH (R01220, EC 1.5.1.5). Catalysed by methylenetetrahydrofolate dehydrogenase (NADP+) / methenyltetrahydrofolate cyclohydrolase: Cal6303_3511.
* 5,10-Methylenetetrahydrofolate => 5-Methyltetrahydrofolate. 5-Methyltetrahydrofolate + NAD+ <=> 5,10-Methylenetetrahydrofolate + NADH + H+ (R07168, EC 1.5.1.54). Catalysed by methylenetetrahydrofolate reductase (NADH): Cal6303_1016.
* Acetyl phosphate <=> Acetate. ATP + Acetate <=> ADP + Acetyl phosphate (R00315, EC 2.7.2.1). Catalysed by acetate kinase: Cal6303_0052.
* Acetate => Acetyl-CoA. ATP + Acetate + CoA <=> AMP + Diphosphate + Acetyl-CoA (R00235, EC 6.2.1.1). Catalysed by acetyl-CoA synthetase: Cal6303_3347.
